One subsystem of Saureus_iSB619 (cnapy-org/metabolic-pathway-maps), a genome-scale metabolic model of an organism or community that the file does not name: 13 reactions.
The model file names no subsystems; reactions are grouped by the subsystem or pathway that their identifiers have in BiGG, VMH, KEGG or MetaCyc, so a group may be only a fragment of its pathway.

reaction | equation | compartment | EC | gene rule | PMID
phosphoribosylpyrophosphate synthetase | ATP + alpha-D-Ribose 5-phosphate <-> AMP + H+ + 5-Phospho-alpha-D-ribose 1-diphosphate | cytosol | 2.7.6.1 | - | -
ATP phosphoribosyltransferase | ATP + 5-Phospho-alpha-D-ribose 1-diphosphate -> Diphosphate + 1-(5-Phosphoribosyl)-ATP | cytosol | 2.4.2.17 | - | -
phosphoribosyl-ATP pyrophosphatase | H2O + 1-(5-Phosphoribosyl)-ATP -> H+ + Diphosphate + 1-(5-Phosphoribosyl)-AMP | cytosol | 3.6.1.31 | - | -
phosphoribosyl-AMP cyclohydrolase | H2O + 1-(5-Phosphoribosyl)-AMP -> 1-(5-Phosphoribosyl)-5-[(5-phosphoribosylamino)methylideneamino]imidazole-4-carboxamide | cytosol | 3.5.4.19 | - | -
Imidazole-glycerol-3-phosphate synthase | L-Glutamine + 5-[(5-phospho-1-deoxyribulos-1-ylamino)methylideneamino]-1-(5-phosphoribosyl)imidazole-4-carboxamide -> 5-Amino-1-(5-Phospho-D-ribosyl)imidazole-4-carboxamide + D-erythro-1-(Imidazol-4-yl)glycerol 3-phosphate + L-Glutamate + H+ | cytosol | 2.4.2.-, 4.1.3.-, 4.3.2. | - | -
imidazoleglycerol-phosphate dehydratase | D-erythro-1-(Imidazol-4-yl)glycerol 3-phosphate -> H2O + 3-(Imidazol-4-yl)-2-oxopropyl phosphate | cytosol | 4.2.1.19 | - | -
histidinol-phosphate transaminase | L-Glutamate + 3-(Imidazol-4-yl)-2-oxopropyl phosphate -> 2-Oxoglutarate + L-Histidinol phosphate | cytosol | 2.6.1.9 | - | -
histidinol-phosphatase | H2O + L-Histidinol phosphate -> L-Histidinol + Phosphate | cytosol | 3.1.3.15 | - | -
histidinol dehydrogenase | H2O + L-Histidinol + 2 NAD+ -> 3 H+ + L-Histidine + 2 NADH | cytosol | 1.1.1.23 | - | -
histidase_r | L-Histidine <-> Ammonium + Urocanate | cytosol | 4.3.1.3 | - | -
urocanase | H2O + Urocanate -> 4-Imidazolone-5-propanoate | cytosol | 4.2.1.49 | - | -
imidazolonepropionase | 4-Imidazolone-5-propanoate + H2O -> N-Formimidoyl-L-glutamate + H+ | cytosol | 3.5.2, 3.5.2.7 | - | -
formimidoylglutamase | N-Formimidoyl-L-glutamate + H+ + H2O -> Formamide + L-Glutamate | cytosol | 3.5.3.8 | - | -

Subsystem: Histidine metabolism